One subsystem of AGORA2 Escherichia coli KTE48, a genome-scale metabolic model of Escherichia coli KTE48, version 2.01: 132 reactions and 11 genes.

1. 10-methyl-trans-undec-2-enoyl-ACPNAD+ oxidoreductase (A-specific), EC 1.3.1.9
   10-methyl-trans-undec-2-enoyl-ACP + H+ + NADH => 10-methyl-undecanoyl-ACP + NAD+  (cytosol)
   Genes: A1S5_RS12550

2. 10-methyl-undecanoyl-ACPmalonyl-[acyl-carrier-protein] C-acyltransferase (decarboxylating), EC 2.3.1.41
   10-methyl-undecanoyl-ACP + H+ + Malonyl-[acyl-carrier protein] => 12-methyl-3-oxo-tridecanoyl-ACP + acyl carrier protein + CO2  (cytosol)
   Genes: A1S5_RS13395 and A1S5_RS13415

3. 12-methyl-3-oxo-tridecanoyl-ACPNADP+ oxidoreductase, EC 1.1.1.100
   12-methyl-3-oxo-tridecanoyl-ACP + H+ + NADPH <=> 12-methyl-3-hydroxy-tridecanoyl-ACP + NADP+  (cytosol)
   Genes: A1S5_RS13405

4. Fatty-acyl-ACP synthase (n-C14:0ACP), reversed
   acyl carrier protein + CO2 + H2O + Myristoyl-ACP (n-C14:0ACP) + 2 NADP+ => Dodecanoyl-ACP (n-C12:0ACP) + 3 H+ + Malonyl-[acyl-carrier protein] + 2 NADPH  (cytosol)

5. 3-oxoacyl-[acyl-carrier-protein] synthase (n-C14:0), EC 2.3.1.41
   Dodecanoyl-ACP (n-C12:0ACP) + H+ + Malonyl-[acyl-carrier protein] => 3-Oxotetradecanoyl-[acyl-carrier protein] + acyl carrier protein + CO2  (cytosol)
   Genes: (A1S5_RS13415 and A1S5_RS13395) or A1S5_RS07265

6. 3-oxoacyl-[acyl-carrier-protein] reductase (n-C14:0), EC 1.1.1.100
   3-Oxotetradecanoyl-[acyl-carrier protein] + H+ + NADPH <=> (R)-3-Hydroxytetradecanoyl-[acyl-carrier protein] + NADP+  (cytosol)
   Genes: A1S5_RS13405

7. 3-hydroxyacyl-[acyl-carrier-protein] dehydratase (n-C14:0), EC 4.2.1.59
   (R)-3-Hydroxytetradecanoyl-[acyl-carrier protein] => H2O + trans-Tetradec-2-enoyl-[acyl-carrier protein]  (cytosol)

8. enoyl-[acyl-carrier-protein] reductase (NADH) (n-C14:0), EC 1.3.1.9
   H+ + NADH + trans-Tetradec-2-enoyl-[acyl-carrier protein] => Myristoyl-ACP (n-C14:0ACP) + NAD+  (cytosol)
   Genes: A1S5_RS12550

9. 3-oxoacyl-[acyl-carrier-protein] synthase (n-C16:0), EC 2.3.1.41
   H+ + Malonyl-[acyl-carrier protein] + Myristoyl-ACP (n-C14:0ACP) => 3-Oxohexadecanoyl-[acyl-carrier protein] + acyl carrier protein + CO2  (cytosol)
   Genes: (A1S5_RS13415 and A1S5_RS13395) or A1S5_RS07265

10. 3-oxoacyl-[acyl-carrier-protein] reductase (n-C16:0), EC 1.1.1.100
   3-Oxohexadecanoyl-[acyl-carrier protein] + H+ + NADPH <=> R-3-hydroxypalmitoyl-[acyl-carrier protein] + NADP+  (cytosol)
   Genes: A1S5_RS13405

11. 3-hydroxyacyl-[acyl-carrier-protein] dehydratase (n-C16:0), EC 4.2.1.59
   R-3-hydroxypalmitoyl-[acyl-carrier protein] => H2O + trans-Hexadec-2-enoyl-[acyl-carrier protein]  (cytosol)

12. enoyl-[acyl-carrier-protein] reductase (NADH) (n-C16:0), EC 1.3.1.9
   H+ + NADH + trans-Hexadec-2-enoyl-[acyl-carrier protein] => NAD+ + Palmitoyl-ACP (n-C16:0ACP)  (cytosol)
   Genes: A1S5_RS12550

13. 3-oxoacyl-[acyl-carrier-protein] synthase (n-C18:0), EC 2.3.1.41
   H+ + Malonyl-[acyl-carrier protein] + Palmitoyl-ACP (n-C16:0ACP) => 3-Oxooctadecanoyl-[acyl-carrier protein] + acyl carrier protein + CO2  (cytosol)
   Genes: A1S5_RS13415 and A1S5_RS13395

14. 3-oxoacyl-[acyl-carrier-protein] reductase (n-C18:0), EC 1.1.1.100
   3-Oxooctadecanoyl-[acyl-carrier protein] + H+ + NADPH <=> (R)-3-Hydroxyoctadecanoyl-[acyl-carrier protein] + NADP+  (cytosol)
   Genes: A1S5_RS13405

15. 3-hydroxyacyl-[acyl-carrier-protein] dehydratase (n-C18:0), EC 4.2.1.59
   (R)-3-Hydroxyoctadecanoyl-[acyl-carrier protein] => H2O + trans-octadec-2-enoyl-[acyl-carrier protein]  (cytosol)

16. enoyl-[acyl-carrier-protein] reductase (NADH) (n-C18:0), EC 1.3.1.9
   H+ + NADH + trans-octadec-2-enoyl-[acyl-carrier protein] => NAD+ + Octadecanoyl-ACP (n-C18:0ACP)  (cytosol)
   Genes: A1S5_RS12550

17. 3-oxoacyl-[acyl-carrier-protein] synthase (n-C10:0), EC 2.3.1.41
   H+ + Malonyl-[acyl-carrier protein] + Octanoyl-ACP (n-C8:0ACP) => 3-Oxodecanoyl-[acyl-carrier protein] + acyl carrier protein + CO2  (cytosol)
   Genes: (A1S5_RS13415 and A1S5_RS13395) or A1S5_RS07265

18. 3-oxoacyl-[acyl-carrier-protein] reductase (n-C10:0), EC 1.1.1.100
   3-Oxodecanoyl-[acyl-carrier protein] + H+ + NADPH <=> (R)-3-Hydroxydecanoyl-[acyl-carrier protein] + NADP+  (cytosol)
   Genes: A1S5_RS13405

19. 3-hydroxyacyl-[acyl-carrier-protein] dehydratase (n-C10:0), EC 4.2.1.59
   (R)-3-Hydroxydecanoyl-[acyl-carrier protein] => H2O + trans-Dec-2-enoyl-[acyl-carrier protein]  (cytosol)

20. enoyl-[acyl-carrier-protein] reductase (NADH) (n-C10:0), EC 1.3.1.9
   H+ + NADH + trans-Dec-2-enoyl-[acyl-carrier protein] => Decanoyl-ACP (n-C10:0ACP) + NAD+  (cytosol)
   Genes: A1S5_RS12550

21. 3-oxoacyl-[acyl-carrier-protein] synthase (n-C12:0), EC 2.3.1.41
   Decanoyl-ACP (n-C10:0ACP) + H+ + Malonyl-[acyl-carrier protein] => 3-Oxododecanoyl-[acyl-carrier protein] + acyl carrier protein + CO2  (cytosol)
   Genes: (A1S5_RS13415 and A1S5_RS13395) or A1S5_RS07265

22. 3-oxoacyl-[acyl-carrier-protein] reductase (n-C12:0), EC 1.1.1.100
   3-Oxododecanoyl-[acyl-carrier protein] + H+ + NADPH <=> (R)-3-Hydroxydodecanoyl-[acyl-carrier protein] + NADP+  (cytosol)
   Genes: A1S5_RS13405

23. 3-hydroxyacyl-[acyl-carrier-protein] dehydratase (n-C12:0), EC 4.2.1.59
   (R)-3-Hydroxydodecanoyl-[acyl-carrier protein] => H2O + trans-Dodec-2-enoyl-[acyl-carrier protein]  (cytosol)

24. enoyl-[acyl-carrier-protein] reductase (NADH) (n-C12:0), EC 1.3.1.9
   H+ + NADH + trans-Dodec-2-enoyl-[acyl-carrier protein] => Dodecanoyl-ACP (n-C12:0ACP) + NAD+  (cytosol)
   Genes: A1S5_RS12550

25. 10-methyl-dodecanoyl-ACPmalonyl-[acyl-carrier-protein] C-acyltransferase (decarboxylating), EC 2.3.1.41
   10-methyl-dodecanoyl-ACP + H+ + Malonyl-[acyl-carrier protein] => 12-methyl-3-oxo-tetra-decanoyl-ACP + acyl carrier protein + CO2  (cytosol)
   Genes: A1S5_RS13395 and A1S5_RS13415

26. 12-methyl-3-oxo-tetra-decanoyl-ACPNADP+ oxidoreductase, EC 1.1.1.100
   12-methyl-3-oxo-tetra-decanoyl-ACP + H+ + NADPH <=> 12-methyl-3-hydroxy-tetra-decanoyl-ACP + NADP+  (cytosol)
   Genes: A1S5_RS13405

27. 12-methyl-3-hydroxy-tetra-decanoyl-ACP hydro-lyase, EC 4.2.1.59
   12-methyl-3-hydroxy-tetra-decanoyl-ACP => 12-methyl-trans-tetra-dec-2-enoyl-ACP + H2O  (cytosol)

28. 12-methyl-trans-tetra-dec-2-enoyl-ACPNAD+ oxidoreductase (A-specific), EC 1.3.1.9
   12-methyl-trans-tetra-dec-2-enoyl-ACP + H+ + NADH => 12-methyl-tetra-decanoyl-ACP + NAD+  (cytosol)
   Genes: A1S5_RS12550

29. 12-methyl-tetra-decanoyl-ACPmalonyl-[acyl-carrier-protein] C-acyltransferase (decarboxylating), EC 2.3.1.41
   12-methyl-tetra-decanoyl-ACP + H+ + Malonyl-[acyl-carrier protein] => 14-methyl-3-oxo-hexa-decanoyl-ACP + acyl carrier protein + CO2  (cytosol)
   Genes: A1S5_RS13395 and A1S5_RS13415

30. 14-methyl-3-oxo-hexa-decanoyl-ACPNADP+ oxidoreductase, EC 1.1.1.100
   14-methyl-3-oxo-hexa-decanoyl-ACP + H+ + NADPH <=> 14-methyl-3-hydroxy-hexa-decanoyl-ACP + NADP+  (cytosol)
   Genes: A1S5_RS13405

31. 14-methyl-3-hydroxy-hexa-decanoyl-ACP hydro-lyase, EC 4.2.1.59
   14-methyl-3-hydroxy-hexa-decanoyl-ACP => 14-methyl-trans-hexa-dec-2-enoyl-ACP + H2O  (cytosol)

32. 14-methyl-trans-hexa-dec-2-enoyl-ACPNAD+ oxidoreductase (A-specific), EC 1.3.1.9
   14-methyl-trans-hexa-dec-2-enoyl-ACP + H+ + NADH => 14-methyl-hexa-decanoyl-ACP + NAD+  (cytosol)
   Genes: A1S5_RS12550

33. 11-methyl-dodecanoyl-ACPmalonyl-[acyl-carrier-protein] C-acyltransferase (decarboxylating), EC 2.3.1.41
   11-methyl-dodecanoyl-ACP + H+ + Malonyl-[acyl-carrier protein] => 13-methyl-3-oxo-tetra-decanoyl-ACP + acyl carrier protein + CO2  (cytosol)
   Genes: A1S5_RS13415 and A1S5_RS13395

34. 13-methyl-3-oxo-tetra-decanoyl-ACPNADP+ oxidoreductase, EC 1.1.1.100
   13-methyl-3-oxo-tetra-decanoyl-ACP + H+ + NADPH <=> 13-methyl-3-hydroxy-tetra-decanoyl-ACP + NADP+  (cytosol)
   Genes: A1S5_RS13405

35. 13-methyl-3-hydroxy-tetra-decanoyl-ACP hydro-lyase, EC 4.2.1.59
   13-methyl-3-hydroxy-tetra-decanoyl-ACP => 13-methyl-trans-tetra-dec-2-enoyl-ACP + H2O  (cytosol)

36. 13-methyl-trans-tetra-dec-2-enoyl-ACPNAD+ oxidoreductase (A-specific), EC 1.3.1.9
   13-methyl-trans-tetra-dec-2-enoyl-ACP + H+ + NADH => 13-methyl-tetra-decanoyl-ACP + NAD+  (cytosol)
   Genes: A1S5_RS12550

37. 13-methyl-tetra-decanoyl-ACPmalonyl-[acyl-carrier-protein] C-acyltransferase (decarboxylating), EC 2.3.1.41
   13-methyl-tetra-decanoyl-ACP + H+ + Malonyl-[acyl-carrier protein] => 15-methyl-3-oxo-hexa-decanoyl-ACP + acyl carrier protein + CO2  (cytosol)
   Genes: A1S5_RS13395 and A1S5_RS13415

38. 15-methyl-3-oxo-hexa-decanoyl-ACPNADP+ oxidoreductase, EC 1.1.1.100
   15-methyl-3-oxo-hexa-decanoyl-ACP + H+ + NADPH <=> 15-methyl-3-hydroxy-hexa-decanoyl-ACP + NADP+  (cytosol)
   Genes: A1S5_RS13405

39. 15-methyl-3-hydroxy-hexa-decanoyl-ACP hydro-lyase, EC 4.2.1.59
   15-methyl-3-hydroxy-hexa-decanoyl-ACP => 15-methyl-trans-hexa-dec-2-enoyl-ACP + H2O  (cytosol)

40. 15-methyl-trans-hexa-dec-2-enoyl-ACPNAD+ oxidoreductase (A-specific), EC 1.3.1.9
   15-methyl-trans-hexa-dec-2-enoyl-ACP + H+ + NADH => 15-methyl-hexa-decanoyl-ACP + NAD+  (cytosol)
   Genes: A1S5_RS12550

41. 12-methyl-tridecanoyl-ACPmalonyl-[acyl-carrier-protein] C-acyltransferase (decarboxylating), EC 2.3.1.41
   12-methyl-tridecanoyl-ACP + H+ + Malonyl-[acyl-carrier protein] => 14-methyl-3-oxo-pentadecanoyl-ACP + acyl carrier protein + CO2  (cytosol)
   Genes: A1S5_RS13395 and A1S5_RS13415

42. 14-methyl-3-oxo-pentadecanoyl-ACPNADP+ oxidoreductase, EC 1.1.1.100
   14-methyl-3-oxo-pentadecanoyl-ACP + H+ + NADPH <=> 14-methyl-3-hydroxy-pentadecanoyl-ACP + NADP+  (cytosol)
   Genes: A1S5_RS13405

43. 2-methylpropionyl-ACPmalonyl-[acyl-carrier-protein] C-acyltransferase (decarboxylating), EC 2.3.1.41
   2-methylpropionyl-ACP,isobutyryl-ACP + H+ + Malonyl-[acyl-carrier protein] => 4-methyl-3-oxo-pentanoyl-ACP + acyl carrier protein + CO2  (cytosol)
   Genes: A1S5_RS13415 and A1S5_RS13395

44. 4-methyl-3-oxo-pentanoyl-ACPNADP+ oxidoreductase, EC 1.1.1.100
   4-methyl-3-oxo-pentanoyl-ACP + H+ + NADPH <=> 4-methyl-3-hydroxy-pentanoyl-ACP + NADP+  (cytosol)
   Genes: A1S5_RS13405

45. 3-methylbutanoyl-ACPmalonyl-[acyl-carrier-protein] C-acyltransferase (decarboxylating), EC 2.3.1.41
   3-methylbutanoyl-ACP,isovaleryl-ACP + H+ + Malonyl-[acyl-carrier protein] => 5-methyl-3-oxo-hexanoyl-ACP + acyl carrier protein + CO2  (cytosol)
   Genes: A1S5_RS13395 and A1S5_RS13415

46. 5-methyl-3-oxo-hexanoyl-ACPNADP+ oxidoreductase, EC 1.1.1.100
   5-methyl-3-oxo-hexanoyl-ACP + H+ + NADPH <=> 5-methyl-3-hydroxy-hexanoyl-ACP + NADP+  (cytosol)
   Genes: A1S5_RS13405

47. 5-methyl-3-hydroxy-hexanoyl-ACP hydro-lyase, EC 4.2.1.59
   5-methyl-3-hydroxy-hexanoyl-ACP => 5-methyl-trans-hex-2-enoyl-ACP + H2O  (cytosol)

48. 5-methyl-trans-hex-2-enoyl-ACPNAD+ oxidoreductase (A-specific), EC 1.3.1.9
   5-methyl-trans-hex-2-enoyl-ACP + H+ + NADH => 5-methyl-hexanoyl-ACP + NAD+  (cytosol)
   Genes: A1S5_RS12550

49. 5-methyl-hexanoyl-ACPmalonyl-[acyl-carrier-protein] C-acyltransferase (decarboxylating), EC 2.3.1.41
   5-methyl-hexanoyl-ACP + H+ + Malonyl-[acyl-carrier protein] => 7-methyl-3-oxo-octanoyl-ACP + acyl carrier protein + CO2  (cytosol)
   Genes: A1S5_RS13395 and A1S5_RS13415

50. 7-methyl-3-oxo-octanoyl-ACPNADP+ oxidoreductase, EC 1.1.1.100
   7-methyl-3-oxo-octanoyl-ACP + H+ + NADPH <=> 7-methyl-3-hydroxy-octanoyl-ACP + NADP+  (cytosol)
   Genes: A1S5_RS13405

51. 7-methyl-3-hydroxy-octanoyl-ACP hydro-lyase, EC 4.2.1.59
   7-methyl-3-hydroxy-octanoyl-ACP => 7-methyl-trans-oct-2-enoyl-ACP + H2O  (cytosol)

52. 7-methyl-trans-oct-2-enoyl-ACPNAD+ oxidoreductase (A-specific), EC 1.3.1.9
   7-methyl-trans-oct-2-enoyl-ACP + H+ + NADH => 7-methyl-octanoyl-ACP + NAD+  (cytosol)
   Genes: A1S5_RS12550

53. 7-methyl-octanoyl-ACPmalonyl-[acyl-carrier-protein] C-acyltransferase (decarboxylating), EC 2.3.1.41
   7-methyl-octanoyl-ACP + H+ + Malonyl-[acyl-carrier protein] => 9-methyl-3-oxo-decanoyl-ACP + acyl carrier protein + CO2  (cytosol)
   Genes: A1S5_RS13395 and A1S5_RS13415

54. 9-methyl-3-oxo-decanoyl-ACPNADP+ oxidoreductase, EC 1.1.1.100
   9-methyl-3-oxo-decanoyl-ACP + H+ + NADPH <=> 9-methyl-3-hydroxy-decanoyl-ACP + NADP+  (cytosol)
   Genes: A1S5_RS13405

55. 9-methyl-3-hydroxy-decanoyl-ACP hydro-lyase, EC 4.2.1.59
   9-methyl-3-hydroxy-decanoyl-ACP => 9-methyl-trans-dec-2-enoyl-ACP + H2O  (cytosol)

56. 9-methyl-trans-dec-2-enoyl-ACPNAD+ oxidoreductase (A-specific), EC 1.3.1.9
   9-methyl-trans-dec-2-enoyl-ACP + H+ + NADH => 9-methyl-decanoyl-ACP + NAD+  (cytosol)
   Genes: A1S5_RS12550

57. 9-methyl-decanoyl-ACPmalonyl-[acyl-carrier-protein] C-acyltransferase (decarboxylating), EC 2.3.1.41
   9-methyl-decanoyl-ACP + H+ + Malonyl-[acyl-carrier protein] => 11-methyl-3-oxo-dodecanoyl-ACP + acyl carrier protein + CO2  (cytosol)
   Genes: A1S5_RS13415 and A1S5_RS13395

58. 11-methyl-3-oxo-dodecanoyl-ACPNADP+ oxidoreductase, EC 1.1.1.100
   11-methyl-3-oxo-dodecanoyl-ACP + H+ + NADPH <=> 11-methyl-3-hydroxy-dodecanoyl-ACP + NADP+  (cytosol)
   Genes: A1S5_RS13405

59. 11-methyl-3-hydroxy-dodecanoyl-ACP hydro-lyase, EC 4.2.1.59
   11-methyl-3-hydroxy-dodecanoyl-ACP => 11-methyl-trans-dodec-2-enoyl-ACP + H2O  (cytosol)

60. 11-methyl-trans-dodec-2-enoyl-ACPNAD+ oxidoreductase (A-specific), EC 1.3.1.9
   11-methyl-trans-dodec-2-enoyl-ACP + H+ + NADH => 11-methyl-dodecanoyl-ACP + NAD+  (cytosol)
   Genes: A1S5_RS12550

61. 4-methyl-3-oxo-hexanoyl-ACPmalonyl-[acyl-carrier-protein] C-acyltransferase (decarboxylating), EC 2.3.1.41
   2-methylbutanoyl-ACP,2-methylbutyryl-ACP + H+ + Malonyl-[acyl-carrier protein] => 4-methyl-3-oxo-hexanoyl-ACP + acyl carrier protein + CO2  (cytosol)
   Genes: A1S5_RS13415 and A1S5_RS13395

62. 4-methyl-3-oxo-hexanoyl-ACPNADP+ oxidoreductase, EC 1.1.1.100
   4-methyl-3-oxo-hexanoyl-ACP + H+ + NADPH <=> 4-methyl-3-hydroxy-hexanoyl-ACP + NADP+  (cytosol)
   Genes: A1S5_RS13405

63. 4-methyl-3-hydroxy-hexanoyl-ACP hydro-lyase, EC 4.2.1.59
   4-methyl-3-hydroxy-hexanoyl-ACP => 4-methyl-trans-hex-2-enoyl-ACP + H2O  (cytosol)

64. 4-methyl-trans-hex-2-enoyl-ACPNAD+ oxidoreductase (A-specific), EC 1.3.1.9
   4-methyl-trans-hex-2-enoyl-ACP + H+ + NADH => 4-methyl-hexanoyl-ACP + NAD+  (cytosol)
   Genes: A1S5_RS12550

65. 4-methyl-hexanoyl-ACPmalonyl-[acyl-carrier-protein] C-acyltransferase (decarboxylating), EC 2.3.1.41
   4-methyl-hexanoyl-ACP + H+ + Malonyl-[acyl-carrier protein] => 6-methyl-3-oxo-octanoyl-ACP + acyl carrier protein + CO2  (cytosol)
   Genes: A1S5_RS13415 and A1S5_RS13395

66. 6-methyl-3-oxo-octanoyl-ACPNADP+ oxidoreductase, EC 1.1.1.100
   6-methyl-3-oxo-octanoyl-ACP + H+ + NADPH <=> 6-methyl-3-hydroxy-octanoyl-ACP + NADP+  (cytosol)
   Genes: A1S5_RS13405

67. 6-methyl-3-hydroxy-octanoyl-ACP hydro-lyase, EC 4.2.1.59
   6-methyl-3-hydroxy-octanoyl-ACP => 6-methyl-trans-oct-2-enoyl-ACP + H2O  (cytosol)

68. 6-methyl-trans-oct-2-enoyl-ACPNAD+ oxidoreductase (A-specific), EC 1.3.1.9
   6-methyl-trans-oct-2-enoyl-ACP + H+ + NADH => 6-methyl-octanoyl-ACP + NAD+  (cytosol)
   Genes: A1S5_RS12550

69. 6-methyl-octanoyl-ACPmalonyl-[acyl-carrier-protein] C-acyltransferase (decarboxylating), EC 2.3.1.41
   6-methyl-octanoyl-ACP + H+ + Malonyl-[acyl-carrier protein] => 8-methyl-3-oxo-decanoyl-ACP + acyl carrier protein + CO2  (cytosol)
   Genes: A1S5_RS13395 and A1S5_RS13415

70. 8-methyl-3-oxo-decanoyl-ACPNADP+ oxidoreductase, EC 1.1.1.100
   8-methyl-3-oxo-decanoyl-ACP + H+ + NADPH <=> 8-methyl-3-hydroxy-decanoyl-ACP + NADP+  (cytosol)
   Genes: A1S5_RS13405

71. 8-methyl-3-hydroxy-decanoyl-ACP hydro-lyase, EC 4.2.1.59
   8-methyl-3-hydroxy-decanoyl-ACP => 8-methyl-trans-dec-2-enoyl-ACP + H2O  (cytosol)

72. 8-methyl-trans-dec-2-enoyl-ACPNAD+ oxidoreductase (A-specific), EC 1.3.1.9
   8-methyl-trans-dec-2-enoyl-ACP + H+ + NADH => 8-methyl-decanoyl-ACP + NAD+  (cytosol)
   Genes: A1S5_RS12550

73. 8-methyl-decanoyl-ACPmalonyl-[acyl-carrier-protein] C-acyltransferase (decarboxylating), EC 2.3.1.41
   8-methyl-decanoyl-ACP + H+ + Malonyl-[acyl-carrier protein] => 10-methyl-3-oxo-dodecanoyl-ACP + acyl carrier protein + CO2  (cytosol)
   Genes: A1S5_RS13395 and A1S5_RS13415

74. 10-methyl-3-oxo-dodecanoyl-ACPNADP+ oxidoreductase, EC 1.1.1.100
   10-methyl-3-oxo-dodecanoyl-ACP + H+ + NADPH <=> 10-methyl-3-hydroxy-dodecanoyl-ACP + NADP+  (cytosol)
   Genes: A1S5_RS13405

75. 10-methyl-3-hydroxy-dodecanoyl-ACP hydro-lyase, EC 4.2.1.59
   10-methyl-3-hydroxy-dodecanoyl-ACP => 10-methyl-trans-dodec-2-enoyl-ACP + H2O  (cytosol)

76. 10-methyl-trans-dodec-2-enoyl-ACPNAD+ oxidoreductase (A-specific), EC 1.3.1.9
   10-methyl-trans-dodec-2-enoyl-ACP + H+ + NADH => 10-methyl-dodecanoyl-ACP + NAD+  (cytosol)
   Genes: A1S5_RS12550

77. 4-methyl-pentanoyl-ACPmalonyl-[acyl-carrier-protein] C-acyltransferase (decarboxylating), EC 2.3.1.41
   4-methyl-pentanoyl-ACP + H+ + Malonyl-[acyl-carrier protein] => 6-methyl-3-oxo-heptanoyl-ACP + acyl carrier protein + CO2  (cytosol)
   Genes: A1S5_RS13415 and A1S5_RS13395

78. 6-methyl-3-oxo-heptanoyl-ACPNADP+ oxidoreductase, EC 1.1.1.100
   6-methyl-3-oxo-heptanoyl-ACP + H+ + NADPH <=> 6-methyl-3-hydroxy-heptanoyl-ACP + NADP+  (cytosol)
   Genes: A1S5_RS13405

79. 3-oxoacyl-[acyl-carrier-protein] synthase (n-C6:0), EC 2.3.1.41
   Butyryl-ACP (n-C4:0ACP) + H+ + Malonyl-[acyl-carrier protein] => 3-Oxohexanoyl-[acyl-carrier protein] + acyl carrier protein + CO2  (cytosol)
   Genes: (A1S5_RS13395 and A1S5_RS13415) or A1S5_RS07265

80. 3-oxoacyl-[acyl-carrier-protein] reductase (n-C6:0), EC 1.1.1.100
   3-Oxohexanoyl-[acyl-carrier protein] + H+ + NADPH <=> (R)-3-Hydroxyhexanoyl-[acyl-carrier protein] + NADP+  (cytosol)
   Genes: A1S5_RS13405

81. 3-hydroxyacyl-[acyl-carrier-protein] dehydratase (n-C6:0), EC 4.2.1.59
   (R)-3-Hydroxyhexanoyl-[acyl-carrier protein] => H2O + trans-Hex-2-enoyl-[acyl-carrier protein]  (cytosol)

82. enoyl-[acyl-carrier-protein] reductase (NADH) (n-C6:0), EC 1.3.1.9
   H+ + NADH + trans-Hex-2-enoyl-[acyl-carrier protein] => Hexanoyl-ACP (n-C6:0ACP) + NAD+  (cytosol)
   Genes: A1S5_RS12550

83. 3-oxoacyl-[acyl-carrier-protein] synthase (n-C8:0), EC 2.3.1.41
   H+ + Hexanoyl-ACP (n-C6:0ACP) + Malonyl-[acyl-carrier protein] => 3-Oxooctanoyl-[acyl-carrier protein] + acyl carrier protein + CO2  (cytosol)
   Genes: (A1S5_RS13415 and A1S5_RS13395) or A1S5_RS07265

84. 3-oxoacyl-[acyl-carrier-protein] reductase (n-C8:0), EC 1.1.1.100
   3-Oxooctanoyl-[acyl-carrier protein] + H+ + NADPH <=> (R)-3-Hydroxyoctanoyl-[acyl-carrier protein] + NADP+  (cytosol)
   Genes: A1S5_RS13405

85. 3-hydroxyacyl-[acyl-carrier-protein] dehydratase (n-C8:0), EC 4.2.1.59
   (R)-3-Hydroxyoctanoyl-[acyl-carrier protein] => H2O + trans-Oct-2-enoyl-[acyl-carrier protein]  (cytosol)

86. enoyl-[acyl-carrier-protein] reductase (NADH) (n-C8:0), EC 1.3.1.9
   H+ + NADH + trans-Oct-2-enoyl-[acyl-carrier protein] => NAD+ + Octanoyl-ACP (n-C8:0ACP)  (cytosol)
   Genes: A1S5_RS12550

87. 6-methyl-heptanoyl-ACPmalonyl-[acyl-carrier-protein] C-acyltransferase (decarboxylating), EC 2.3.1.41
   6-methyl-heptanoyl-ACP + H+ + Malonyl-[acyl-carrier protein] => 8-methyl-3-oxo-nonanoyl-ACP + acyl carrier protein + CO2  (cytosol)
   Genes: A1S5_RS13395 and A1S5_RS13415

88. 8-methyl-3-oxo-nonanoyl-ACPNADP+ oxidoreductase, EC 1.1.1.100
   8-methyl-3-oxo-nonanoyl-ACP + H+ + NADPH <=> 8-methyl-3-hydroxy-nonanoyl-ACP + NADP+  (cytosol)
   Genes: A1S5_RS13405

89. 8-methyl-nonanoyl-ACPmalonyl-[acyl-carrier-protein] C-acyltransferase (decarboxylating), EC 2.3.1.41
   8-methyl-nonanoyl-ACP + H+ + Malonyl-[acyl-carrier protein] => 10-methyl-3-oxo-undecanoyl-ACP + acyl carrier protein + CO2  (cytosol)
   Genes: A1S5_RS13415 and A1S5_RS13395

90. 10-methyl-3-oxo-undecanoyl-ACPNADP+ oxidoreductase, EC 1.1.1.100
   10-methyl-3-oxo-undecanoyl-ACP + H+ + NADPH <=> 10-methyl-3-hydroxy-undecanoyl-ACP + NADP+  (cytosol)
   Genes: A1S5_RS13405

91. beta-ketoacyl-ACP synthase, EC 2.3.1.41
   Acetyl-ACP + H+ + Malonyl-[acyl-carrier protein] => acyl carrier protein + Acetoacetyl-ACP + CO2  (cytosol)
   Genes: (A1S5_RS13415 and A1S5_RS13395) or A1S5_RS07265

92. 3-oxoacyl-[acyl-carrier-protein] reductase (n-C4:0), EC 1.1.1.100
   Acetoacetyl-ACP + H+ + NADPH <=> (3R)-3-Hydroxyacyl-[acyl-carrier protein] + NADP+  (cytosol)
   Genes: A1S5_RS13405

93. 3-hydroxyacyl-[acyl-carrier-protein] dehydratase (n-C4:0), EC 4.2.1.59
   (3R)-3-Hydroxyacyl-[acyl-carrier protein] => But-2-enoyl-[acyl-carrier protein] + H2O  (cytosol)

94. enoyl-[acyl-carrier-protein] reductase (NADH) (n-C4:0), EC 1.3.1.9
   But-2-enoyl-[acyl-carrier protein] + H+ + NADH => Butyryl-ACP (n-C4:0ACP) + NAD+  (cytosol)
   Genes: A1S5_RS12550

95. 12-methyl-trans-tridec-2-enoyl-ACPNAD+ oxidoreductase (A-specific), EC 1.3.1.9
   12-methyl-trans-tridec-2-enoyl-ACP + H+ + NADH => 12-methyl-tridecanoyl-ACP + NAD+  (cytosol)
   Genes: A1S5_RS12550

96. 14-methyl-trans-pentadec-2-enoyl-ACPNAD+ oxidoreductase (A-specific), EC 1.3.1.9
   14-methyl-trans-pentadec-2-enoyl-ACP + H+ + NADH => 14-methyl-pentadecanoyl-ACP + NAD+  (cytosol)
   Genes: A1S5_RS12550

97. 4-methyl-trans-pent-2-enoyl-ACPNAD+ oxidoreductase (A-specific), EC 1.3.1.9
   4-methyl-trans-pent-2-enoyl-ACP + H+ + NADH => 4-methyl-pentanoyl-ACP + NAD+  (cytosol)
   Genes: A1S5_RS12550

98. 6-methyl-trans-hept-2-enoyl-ACPNAD+ oxidoreductase (A-specific), EC 1.3.1.9
   6-methyl-trans-hept-2-enoyl-ACP + H+ + NADH => 6-methyl-heptanoyl-ACP + NAD+  (cytosol)
   Genes: A1S5_RS12550

99. 8-methyl-trans-non-2-enoyl-ACPNAD+ oxidoreductase (A-specific), EC 1.3.1.9
   8-methyl-trans-non-2-enoyl-ACP + H+ + NADH => 8-methyl-nonanoyl-ACP + NAD+  (cytosol)
   Genes: A1S5_RS12550

100. 3-hydroxyacyl-CoA dehydratase (3-hydroxyisobutyryl-CoA), EC 4.2.1.17
   2-Methylprop-2-enoyl-CoA + H2O => (S)-3-Hydroxyisobutyryl-CoA  (cytosol)
   Genes: A1S5_RS07175 or A1S5_RS22025

101. 2-Methylprop-2-enoyl-CoA (2-Methylbut-2-enoyl-CoA), EC 4.2.1.17
   2-methylcrotonoyl-CoA(4-) + H2O <=> (2S,3S)-3-hydroxy-2-methylbutanoyl-CoA(4-)  (cytosol)
   Genes: A1S5_RS07175 or A1S5_RS22025

102. 3-hydroxyacyl-CoA dehydrogenase (2-Methylacetoacetyl-CoA), EC 1.1.1.35
   (2S,3S)-3-hydroxy-2-methylbutanoyl-CoA(4-) + NAD+ <=> 2-methylacetoacetyl-CoA(4-) + H+ + NADH  (cytosol)
   Genes: ((A1S5_RS22025 or A1S5_RS07175) and unknown gene) or (A1S5_RS22025 or A1S5_RS07175)

103. Fatty-Acid- Coenzyme A Ligase (Tetradecanoate), EC 6.2.1.3
   ATP + CoA + tetradecanoate (n-C14:0) => AMP + Diphosphate + Tetradecanoyl-CoA (n-C14:0CoA)  (cytosol)
   Genes: A1S5_RS10005 or WP_001295492.1

104. C160 Fatty Acid Activation, EC 6.2.1.3
   ATP + CoA + Hexadecanoate (n-C16:0) => AMP + Palmitoyl-CoA (n-C16:0CoA) + Diphosphate  (cytosol)
   Genes: A1S5_RS10005 or WP_001295492.1

105. Fatty-Acid- Coenzyme A Ligase (Hexadecenoate)
   ATP + CoA + Hexadecenoate (n-C16:1) <=> AMP + Hexadecenoyl-CoA (n-C16:1CoA) + Diphosphate  (cytosol)
   Genes: A1S5_RS10005 or WP_001295492.1

106. C180 Fatty Acid Activation, EC 6.2.1.3
   ATP + CoA + octadecanoate (n-C18:0) => AMP + Diphosphate + Stearoyl-CoA (n-C18:0CoA)  (cytosol)
   Genes: A1S5_RS10005 or WP_001295492.1

107. C181 Fatty Acid Activation, EC 6.2.1.3
   ATP + CoA + octadecenoate (n-C18:1) => AMP + Octadecenoyl-CoA (n-C18:1CoA) + Diphosphate  (cytosol)
   Genes: A1S5_RS10005 or WP_001295492.1

108. fatty-acid--CoA ligase (ANTEISO15), EC 6.2.1.3
   ATP + CoA + Fatty acid (Anteiso-C15:0) <=> fa4coa,Anteiso-C15:0 CoA Anteisopentadecanoyl-CoA + AMP + Diphosphate  (cytosol)
   Genes: A1S5_RS10005 or WP_001295492.1

109. fatty-acid--CoA ligase (ANTEISO17), EC 6.2.1.3
   ATP + CoA + Fatty acid (Anteiso-C17:0) <=> fa12coa,Anteiso-C17:0 CoA Anteisoheptadecanoyl-CoA + AMP + Diphosphate  (cytosol)
   Genes: WP_001295492.1 or A1S5_RS10005

110. fatty-acid--CoA ligase (ISO14), EC 6.2.1.3
   ATP + CoA + Fatty acid (Iso-C14:0) <=> AMP + fa1coa,Iso-C14:0 CoA Isotetradecanoyl-CoA + Diphosphate  (cytosol)
   Genes: A1S5_RS10005 or WP_001295492.1

111. fatty-acid--CoA ligase (ISO15), EC 6.2.1.3
   ATP + CoA + Fatty acid (Iso-C15:0) <=> AMP + fa3coa,Iso-C15:0 CoA Isopentadecanoyl-CoA + Diphosphate  (cytosol)
   Genes: A1S5_RS10005 or WP_001295492.1

112. fatty-acid--CoA ligase (ISO16), EC 6.2.1.3
   ATP + CoA + Fatty acid (iso-C16:0) <=> AMP + fa6coa,Iso-C16:0 CoA Isohexadecanoyl-CoA + Diphosphate  (cytosol)
   Genes: WP_001295492.1 or A1S5_RS10005

113. fatty-acid--CoA ligase (ISO17), EC 6.2.1.3
   ATP + CoA + Fatty acid (Iso-C17:0) <=> AMP + fa11coa, Iso-C17:0 CoA Isoheptadecanoyl-CoA + Diphosphate  (cytosol)
   Genes: A1S5_RS10005 or WP_001295492.1

114. 3-hydroxyacyl-CoA dehydrogenase (acetoacetyl-CoA), EC 1.1.1.35
   Acetoacetyl-CoA + H+ + NADH <=> (S)-3-hydroxybutanoyl-CoA(4-) + NAD+  (cytosol)
   Genes: ((A1S5_RS07175 or A1S5_RS22025) and unknown gene) or (A1S5_RS22025 or A1S5_RS07175)

115. 3-hydroxyacyl-CoA dehydratase (3-hydroxybutanoyl-CoA), EC 4.2.1.17
   (S)-3-hydroxybutanoyl-CoA(4-) <=> crotonoyl-CoA(4-) + H2O  (cytosol)
   Genes: A1S5_RS22025 or A1S5_RS07175

116. 3-hydroxyacyl-CoA dehydrogenase (3-oxohexanoyl-CoA), EC 1.1.1.35
   3-Oxohexanoyl-CoA + H+ + NADH <=> (S)-3-Hydroxyhexanoyl-CoA + NAD+  (cytosol)
   Genes: ((A1S5_RS22025 or A1S5_RS07175) and unknown gene) or (A1S5_RS07175 or A1S5_RS22025)

117. 3-hydroxyacyl-CoA dehydrogenase (3-oxooctanoyl-CoA), EC 1.1.1.35
   3-Oxooctanoyl-CoA + H+ + NADH <=> (S)-3-Hydroxyoctanoyl-CoA + NAD+  (cytosol)
   Genes: (unknown gene and (A1S5_RS22025 or A1S5_RS07175)) or (A1S5_RS07175 or A1S5_RS22025)

118. 3-hydroxyacyl-CoA dehydratase (3-hydroxyoctanoyl-CoA), EC 4.2.1.17
   (S)-3-Hydroxyoctanoyl-CoA <=> H2O + trans-Oct-2-enoyl-CoA  (cytosol)
   Genes: A1S5_RS07175 or A1S5_RS22025

119. 3-hydroxyacyl-CoA dehydrogenase (3-oxodecanoyl-CoA), EC 1.1.1.35
   3-Oxodecanoyl-CoA + H+ + NADH <=> (S)-3-Hydroxydecanoyl-CoA + NAD+  (cytosol)
   Genes: (unknown gene and (A1S5_RS22025 or A1S5_RS07175)) or (A1S5_RS22025 or A1S5_RS07175)

120. 3-hydroxyacyl-CoA dehydratase (3-hydroxydecanoyl-CoA), EC 4.2.1.17
   (S)-3-Hydroxydecanoyl-CoA <=> trans-Dec-2-enoyl-CoA + H2O  (cytosol)
   Genes: A1S5_RS07175 or A1S5_RS22025

121. 3-hydroxyacyl-CoA dehydrogenase (3-oxododecanoyl-CoA), EC 1.1.1.35
   3-Oxododecanoyl-CoA + H+ + NADH <=> (S)-3-Hydroxydodecanoyl-CoA + NAD+  (cytosol)
   Genes: (unknown gene and (A1S5_RS22025 or A1S5_RS07175)) or (A1S5_RS22025 or A1S5_RS07175)

122. 3-hydroxyacyl-CoA dehydratase (3-hydroxydodecanoyl-CoA), EC 4.2.1.17
   (S)-3-Hydroxydodecanoyl-CoA <=> trans-Dodec-2-enoyl-CoA + H2O  (cytosol)
   Genes: A1S5_RS22025 or A1S5_RS07175

123. 3-hydroxyacyl-CoA dehydrogenase (3-oxotetradecanoyl-CoA), EC 1.1.1.35
   3-Oxotetradecanoyl-CoA + H+ + NADH <=> (S)-3-Hydroxytetradecanoyl-CoA + NAD+  (cytosol)
   Genes: (unknown gene and (A1S5_RS07175 or A1S5_RS22025)) or (A1S5_RS22025 or A1S5_RS07175)

124. 3-hydroxyacyl-CoA dehydratase (3-hydroxytetradecanoyl-CoA), EC 4.2.1.17
   (S)-3-Hydroxytetradecanoyl-CoA <=> H2O + trans-Tetradec-2-enoyl-CoA  (cytosol)
   Genes: A1S5_RS07175 or A1S5_RS22025

125. 3-hydroxyacyl-CoA dehydrogenase (3-oxohexadecanoyl-CoA), EC 1.1.1.35
   3-oxopalmitoyl-CoA(4-) + H+ + NADH <=> (S)-3-Hydroxyhexadecanoyl-CoA + NAD+  (cytosol)
   Genes: ((A1S5_RS22025 or A1S5_RS07175) and unknown gene) or (A1S5_RS07175 or A1S5_RS22025)

126. 3-hydroxyacyl-CoA dehydratase (3-hydroxyhexadecanoyl-CoA), EC 4.2.1.17
   (S)-3-Hydroxyhexadecanoyl-CoA <=> H2O + trans-Hexadec-2-enoyl-CoA  (cytosol)
   Genes: A1S5_RS07175 or A1S5_RS22025

127. 3-hydroxyadipyl-CoA dehydrogenase (NADH), EC 1.1.1.35
   (3S)-3-Hydroxyadipyl-CoA + NAD+ => H+ + NADH + 3-Oxoadipyl-CoA  (cytosol)
   Genes: (unknown gene and (A1S5_RS07175 or A1S5_RS22025)) or (A1S5_RS22025 or A1S5_RS07175)

128. Palmitoyl Coenzyme A Hydrolase
   docosanoylcoa + H2O <=> CoA + Behenic acid + H+  (cytosol)
   Genes: A1S5_RS17370 or A1S5_RS08035

129. Palmitoyl Coenzyme A Hydrolase, EC 3.1.2.2
   H2O + tetracosanoyl-CoA (n-C24:0CoA) <=> CoA + H+ + lignocerate  (cytosol)
   Genes: A1S5_RS17370 or A1S5_RS08035

130. RE3237
   H2O + nervonyl coenzyme A <=> CoA + H+ + nervonate  (cytosol)
   Genes: A1S5_RS17370 or A1S5_RS08035

131. RE3238
   11-cis-eicosenoyl-CoA + H2O <=> Eicosenoic acid + CoA + H+  (cytosol)
   Genes: A1S5_RS08035 or A1S5_RS17370

132. RE3239
   cis-13-docosenoyl-CoA + H2O <=> CoA + docosenoic acid (C22:1) + H+  (cytosol)
   Genes: A1S5_RS08035 or A1S5_RS17370

Genes: A1S5_RS13405, A1S5_RS13415, A1S5_RS13395, A1S5_RS07265, A1S5_RS12550, A1S5_RS22025, A1S5_RS07175, A1S5_RS10005, WP_001295492.1, A1S5_RS17370, A1S5_RS08035

Subsystem: Fatty acid synthesis